N-glycan degradation in Escherichia coli KTE34
Subsystem of AGORA2 Escherichia coli KTE34, a genome-scale metabolic model of Escherichia coli KTE34, version 2.01. It holds 7 reactions and 7 genes.

1. CMP-N-acetylneuraminate:alpha-N-acetylneuraminyl-2,3-beta-D-galactoside alpha-2,8-N-acetylneuraminyltransferase (ANANBGANANT)
   CMP-N-acetyl-beta-neuraminate(2-) + alpha-N-acetylneuraminosyl-(2->3)-beta-D-galactosyl-(1->4)-beta-D-glucosylceramide(1-) <=> CMP + GD3 + proton  (cytosol)
   Genes: WEY_RS18905

2. CMP-N-acetylneuraminate:alpha-N-acetylneuraminyl-2,3-beta-D-galactoside alpha-2,8-N-acetylneuraminyltransferase (ANANGAANT)
   alpha-N-Acetylneuraminyl-2,3-beta-D-galactosyl-R + CMP-N-acetyl-beta-neuraminate(2-) <=> alpha-N-Acetylneuraminyl-2,8-alpha-N-acetylneuraminyl-2,3-beta-D- galactosyl-R + CMP + proton  (cytosol)
   Genes: WEY_RS18905

3. Acylneuraminyl hydrolase (ANH)
   N-acetylneuraminate + GT1b <=> GQ1 + Water  (cytosol)
   Genes: WP_000871504.1

4. Acylneuraminyl hydrolase (ANMNLH)
   N-acetylneuraminate + D-galactosyl-N-acylsphingosine + proton <=> N-Acetylneuraminyl-Galactosylceramide + Water  (cytosol)
   Genes: WP_000871504.1

5. beta-L-galactose-1-phosphate phosphohydrolase (BGALPPH)
   D-galactopyranose 1-phosphate + Water <=> L-Galactose + hydrogenphosphate  (cytosol)
   Genes: WP_001336489.1

6. D-Galactosyl-N-acetyl-D-galactosaminyl-(N-acetylneuraminyl)-D- galactosyl-D-glucosylceramide galactohydrolase (GAGDGGCGH)
   ganglioside GM1 + Water <=> N-Acetyl-D-galactosaminyl-1,4-beta-N-acetylneuraminyl-2,3-alpha-D- galactosyl-1,4-beta-D-glucosylceramide + D-Galactose  (cytosol)
   Genes: WEY_RS19245 or WP_000177906.1

7. UDP-alpha-D-galactose:D-galactosyl-(1->4)-beta-D-glucosyl-R 3-beta-galactosyltransferase (GALGGT)
   D-Galactosyl-1,4-beta-D-glucosyl-R + UDP-D-galactose(2-) <=> D-Galactosyl-1,3-beta-D-galactosyl-1,4-beta-D-glucosyl-R + proton + UDP  (cytosol)
   Genes: WEY_RS19790 or WP_000139654.1